A KEGG organism pathway
Organism: Xenorhabdus nematophila AN6/1 (Prokaryotes > Bacteria > Enterobacteria > Xenorhabdus)
Genes are placed on KEGG's reference pathway by orthology. The organism may not use every step.

Reactions:
- L-Methionine => S-Adenosyl-L-methionine. Orthophosphate + Diphosphate + S-Adenosyl-L-methionine <=> ATP + L-Methionine + H2O (R00177, EC 2.5.1.6). Catalysed by S-adenosylmethionine synthetase: metK (XNC2_1008).
- 3-Dehydroshikimate => 3,5-Dehydroshikimate. 3-Dehydroshikimate + NADP+ <=> 3,5-Dehydroshikimate + NADPH + H+ (R12885, EC 1.1.1.25). Catalysed by shikimate dehydrogenase: aroE (XNC2_0350).

This pathway is Biosynthesis of various plant secondary metabolites - Xenorhabdus nematophila AN6/1.
KEGG pathway xnm00999
Class: Metabolism > Biosynthesis of other secondary metabolites
